Inorganic Ion Transport and Metabolism in an organism or community that the file does not name
Subsystem of E. coli iJR904 (bioasp/meneco-pp), a genome-scale metabolic model of an organism or community that the file does not name. It holds 82 reactions.
The model file names no subsystems; reactions are grouped by the subsystem or pathway that their identifiers have in BiGG, VMH, KEGG or MetaCyc, so a group may be only a fragment of its pathway.

reaction | equation | compartment | EC | gene rule | PMID
Silver transport out via proton antiport | Silver [cytosol] + H+ [extraorganism] → H+ [cytosol] + Silver [extraorganism] | several | - | - | -
Aerobactin reductase | 2 arbtn-fe3 + FADH2 → 2 H+ + 2 Fe2+ + FAD + 2 Aerobactin minus Fe3 | cytosol | - | - | -
Iron (Fe+2) transport out via proton antiport (periplasm) | Fe2+ [cytosol] + H+ [periplasm] → H+ [cytosol] + Fe2+ [periplasm] | several | - | - | -
Iron (II) transport via ABC system (periplasm) | ATP C10H12N5O13P3 [cytosol] + H2O [cytosol] + Fe2+ [periplasm] → ADP C10H12N5O10P2 [cytosol] + H+ [cytosol] + Phosphate [cytosol] + Fe2+ [cytosol] | several | - | - | -
Iron (II) transport in via proton symport (periplasm) | Fe2+ [periplasm] + H+ [periplasm] → H+ [cytosol] + Fe2+ [cytosol] | several | - | - | -
Iron (+2) transport in via permease (no H+) | Fe2+ [periplasm] → Fe2+ [cytosol] | several | - | - | -
Ferroxidase | 4 Fe2+ + 4 H+ + O2 → 2 H2O + 4 Iron (Fe3+) | periplasm | 1.16.3.1 | - | -
Iron (III) transport via ABC system (periplasm to cytoplasm) | ATP C10H12N5O13P3 [cytosol] + H2O [cytosol] + Iron (Fe3+) [periplasm] → ADP C10H12N5O10P2 [cytosol] + H+ [cytosol] + Iron (Fe3+) [cytosol] + Phosphate [cytosol] | several | 3.6.3.30 | - | -
Aerobactin reductase | 2 arbtn-fe3 + Reduced FMN → 2 H+ + FMN C17H19N4O9P + 2 Fe2+ + 2 Aerobactin minus Fe3 | cytosol | - | - | -
Aerobactin reductase | 2 arbtn-fe3 + Reduced riboflavin → 2 H+ + Riboflavin C17H20N4O6 + 2 Fe2+ + 2 Aerobactin minus Fe3 | cytosol | - | - | -
Calcium (Ca+2) transport out via proton antiport (periplasm) | Calcium [cytosol] + H+ [periplasm] → H+ [cytosol] + Calcium [periplasm] | several | - | - | -
Chloride transport out via proton antiport (2:1) (periplasm) | H+ [cytosol] + 2 Chloride [periplasm] → 2 Chloride [cytosol] + H+ [periplasm] | several | - | - | -
Coprogen(Fe(III)) reductase | 2 Coprogen + Reduced FMN → 2 H+ + FMN C17H19N4O9P + 2 Fe2+ + 2 cpgn-un | cytosol | - | - | -
Coprogen(Fe(III)) reductase | 2 Coprogen + Reduced riboflavin → 2 H+ + Riboflavin C17H20N4O6 + 2 Fe2+ + 2 cpgn-un | cytosol | - | - | -
Coprogen unloaded secretion (extracellular) | cpgn-un [periplasm] + H+ [periplasm] → H+ [cytosol] + cpgn-un [extraorganism] | several | - | - | -
Coprogen Fe-loading reaction (spontaneaous) | cpgn-un + Iron (Fe3+) → Coprogen | extraorganism | - | - | -
Copper (Cu +1) ABC transporter (periplasm) | ATP C10H12N5O13P3 [cytosol] + Cu+ [cytosol] + H2O [cytosol] → ADP C10H12N5O10P2 [cytosol] + H+ [cytosol] + Cu+ [periplasm] + Phosphate [cytosol] | several | 3.6.3.54 | - | -
Cuprous Oxidase (Cu+1) | 4 Cu+ + 4 H+ + O2 → 2 H2O + 4 Copper | periplasm | 1.16.3 | - | -
Copper transport in via permease (no H+) | Copper [periplasm] → Copper [cytosol] | several | - | - | -
Copper (Cu+2) ABC transporter (periplasm) | ATP C10H12N5O13P3 [cytosol] + Copper [cytosol] + H2O [cytosol] → ADP C10H12N5O10P2 [cytosol] + H+ [cytosol] + Phosphate [cytosol] + Copper [periplasm] | several | 3.6.3, 3.6.3.4 | - | -
Cyanide sulfurtransferase (periplasmic) | Hydrogen cyanide + Thiosulfate → Thiocyanate + Sulfite + H+ | periplasm | 2.8.1.1 | - | -
FMNH2-dependent monooxygenase | Reduced FMN + Isethionic acid + O2 → Sulfite + H+ + FMN C17H19N4O9P + Glycolaldehyde + H2O | cytosol | 1.14.14.5 | - | -
FMNH2-dependent monooxygenase (ethanesulfonate) | Ethanesulfonate + Reduced FMN + O2 → Sulfite + H+ + FMN C17H19N4O9P + H2O + Acetaldehyde | cytosol | - | - | -
FMNH2-dependent monooxygenase (butanesulfonate) | Butanesulfonate + Reduced FMN + O2 → Sulfite + H+ + FMN C17H19N4O9P + H2O + Butanal C4H8O | cytosol | 1.14.14.5 | - | -
FMNH2-dependent monooxygenase (sulfoacetate) | Reduced FMN + O2 + Sulfoacetate → Sulfite + H+ + FMN C17H19N4O9P + H2O + Glyoxylate | cytosol | - | - | -
Iron transport from ferric-dicitrate via ABC system (periplasm) | ATP C10H12N5O13P3 [cytosol] + H2O [cytosol] + Fe(III)dicitrate [periplasm] → ADP C10H12N5O10P2 [cytosol] + H+ [cytosol] + Iron (Fe3+) [cytosol] + 2 Citrate [cytosol] + Phosphate [cytosol] | several | - | - | -
Ferric 2,3-dihydroxybenzoylserine transport via ABC system (periplasm) | ATP C10H12N5O13P3 [cytosol] + H2O [cytosol] + Ferric 2,3-dihydroxybenzoylserine [periplasm] → ADP C10H12N5O10P2 [cytosol] + H+ [cytosol] + Ferric 2,3-dihydroxybenzoylserine [cytosol] + Phosphate [cytosol] | several | - | - | -
Release of Fe(III) from ferric 2,3-dihydroxybenzoylserine | Ferric 2,3-dihydroxybenzoylserine → Iron (Fe3+) + 2,3-dihydroxybenzoylserine | cytosol | - | - | -
Fe(III)hydroxamate unloaded secretion (extracellular) | fe3hox-un [periplasm] + H+ [periplasm] → H+ [cytosol] + fe3hox-un [extraorganism] | several | - | - | -
Fe(III) hydroxamate Fe-loading reaction (spontaneaous) | Iron (Fe3+) + fe3hox-un → Fe(III)hydroxamate | extraorganism | - | - | -
Ferric-dicitrate transport via ABC system (periplasm) | ATP C10H12N5O13P3 [cytosol] + H2O [cytosol] + Fe(III)hydroxamate [periplasm] → ADP C10H12N5O10P2 [cytosol] + H+ [cytosol] + Fe(III)hydroxamate [cytosol] + Phosphate [cytosol] | several | - | - | -
Fe(III)hydroxamate reductase | 2 Fe(III)hydroxamate + Reduced riboflavin → 2 H+ + 2 fe3hox-un + Riboflavin C17H20N4O6 + 2 Fe2+ | cytosol | - | - | -
Ferrichrome reductase | 2 Ferrichrome + Reduced riboflavin → 2 H+ + 2 fecrm-un + Riboflavin C17H20N4O6 + 2 Fe2+ | cytosol | - | - | -
Ferrichrome (minus Fe) secretion (to extracellular) | fecrm-un [periplasm] + H+ [periplasm] → H+ [cytosol] + fecrm-un [extraorganism] | several | - | - | -
Fe-enterobactin reduction (Fe(III)-unloading) | FADH2 + 2 Fe-enterobactin → 2 H+ + 2 Enterochelin + 2 Fe2+ + FAD | cytosol | - | - | -
Enterochelin Esterase | Enterochelin + 3 H2O → 3 H+ + 3 2,3-dihydroxybenzoylserine | cytosol | 3.1.1 | - | -
Fe-enterobactin reduction (Fe(III)-unloading) | 2 Fe-enterobactin + Reduced FMN → 2 H+ + FMN C17H19N4O9P + 2 Enterochelin + 2 Fe2+ | cytosol | - | - | -
Fe-enterobactin reduction (Fe(III)-unloading) | 2 Fe-enterobactin + Reduced riboflavin → 2 H+ + 2 Enterochelin + Riboflavin C17H20N4O6 + 2 Fe2+ | cytosol | - | - | -
Enterochelin transport (secretion periplasm) | Enterochelin [periplasm] + H+ [periplasm] → H+ [cytosol] + Enterochelin [extraorganism] | several | - | - | -
Ferroxamine reductase | FADH2 + 2 Generic ferrioxamine-Fe-III → 2 H+ + 2 feoxam-un + 2 Fe2+ + FAD | cytosol | - | - | -
Ferroxamine (minus Fe3) secretion (to periplasm) | feoxam-un [cytosol] + H+ [periplasm] → feoxam-un [periplasm] + H+ [cytosol] | several | - | - | -
Ferroxamine (minus Fe3) secretion (to extracellular) | feoxam-un [periplasm] + H+ [periplasm] → H+ [cytosol] + feoxam-un [extraorganism] | several | - | - | -
Ferroxamine Fe3-loading reaction (spontaneous) | Iron (Fe3+) + feoxam-un → Generic ferrioxamine-Fe-III | extraorganism | - | - | -
Ferroxamine reductase | 2 Generic ferrioxamine-Fe-III + Reduced FMN → 2 H+ + FMN C17H19N4O9P + 2 feoxam-un + 2 Fe2+ | cytosol | - | - | -
Ferroxamine reductase | 2 Generic ferrioxamine-Fe-III + Reduced riboflavin → 2 H+ + 2 feoxam-un + Riboflavin C17H20N4O6 + 2 Fe2+ | cytosol | - | - | -
Hydrogen sulfide oxidation | Hydrogen sulfide + 2 O2 → 2 H+ + Sulfate | cytosol | - | - | -
Mercury (Hg+2) ABC transporter (periplasm) | ATP C10H12N5O13P3 [cytosol] + H2O [cytosol] + Mercury charged 2 Hg [cytosol] → ADP C10H12N5O10P2 [cytosol] + H+ [cytosol] + Mercury charged 2 Hg [periplasm] + Phosphate [cytosol] | several | - | - | -
Mercury (Hg+2) transport out via proton antiport (periplasm) | Mercury charged 2 Hg [cytosol] + H+ [periplasm] → H+ [cytosol] + Mercury charged 2 Hg [periplasm] | several | - | - | -
Magnesium (Mg+2) transport in/out via proton antiport (periplasm) | 2 H+ [cytosol] + Magnesium [periplasm] ⇌ 2 H+ [periplasm] + Magnesium [cytosol] | several | - | - | -
Magnesium (+2) transport in via diffusion | Magnesium [periplasm] → Magnesium [cytosol] | several | - | - | -
Magnesium (Mg+2) ABC transporter (ubtake, periplasm) | ATP C10H12N5O13P3 [cytosol] + H2O [cytosol] + Magnesium [periplasm] → ADP C10H12N5O10P2 [cytosol] + H+ [cytosol] + Phosphate [cytosol] + Magnesium [cytosol] | several | 3.6.3.2 | - | -
Nitrious oxide transport (diffusion) | Nitrous oxide [periplasm] ⇌ Nitrous oxide [cytosol] | several | - | - | -
Sodium proton antiporter (H:NA is 1.5) (periplasm) | 2 Sodium [cytosol] + 3 H+ [periplasm] → 3 H+ [cytosol] + 2 Sodium [periplasm] | several | - | - | -
Sodium proton antiporter (H:NA is 2) (periplasm) | Sodium [cytosol] + 2 H+ [periplasm] → 2 H+ [cytosol] + Sodium [periplasm] | several | - | - | -
Nitrite transport in via proton symport, reversible (periplasm) | H+ [periplasm] + Nitrite [periplasm] ⇌ Nitrite [cytosol] + H+ [cytosol] | several | - | - | -
O2 transport via diffusion (periplasm) | O2 [periplasm] ⇌ O2 [cytosol] | several | - | - | -
Selenate glutathione reductase II | Selenodiglutathione + H+ + NADPH → Reduced glutathione + NADP+ + Glutathiolselenolate | cytosol | - | - | -
Selenate glutathione reductase III | Glutathiolselenolate + NADPH → Reduced glutathione + NADP+ + Selenide | cytosol | - | - | -
Selenate transport via proton symport (periplasm) | 2 H+ [periplasm] + Selenate [periplasm] → 2 H+ [cytosol] + Selenate [cytosol] | several | - | - | -
Selenate reductase | Menaquinol 8 + Selenate → Menaquinone 8 + H2O + Selenite | cytosol | - | - | -
Selenite transport via proton symport (periplasm) | H+ [periplasm] + Selenite [periplasm] → H+ [cytosol] + Selenite [cytosol] | several | - | - | -
SO2 transport via diffusion (periplasm) | Sulfur dioxide [periplasm] ⇌ Sulfur dioxide [cytosol] | several | - | - | -
Sulfate transport in via proton symport (periplasm to cytoplasm) | H+ [periplasm] + Sulfate [periplasm] → H+ [cytosol] + Sulfate [cytosol] | several | - | - | -
Sulfate transport via ABC system (periplasm) | ATP C10H12N5O13P3 [cytosol] + H2O [cytosol] + Sulfate [periplasm] → ADP C10H12N5O10P2 [cytosol] + H+ [cytosol] + Sulfate [cytosol] + Phosphate [cytosol] | several | 3.6.3.25 | - | -
Thiosulfate transport via ABC system (periplasm) | ATP C10H12N5O13P3 [cytosol] + H2O [cytosol] + Thiosulfate [periplasm] → ADP C10H12N5O10P2 [cytosol] + H+ [cytosol] + Phosphate [cytosol] + Thiosulfate [cytosol] | several | 3.6.3.25 | - | -
Cadmium (Cd+2) ABC transporter (periplasm) | ATP C10H12N5O13P3 [cytosol] + Cadmium [cytosol] + H2O [cytosol] → ADP C10H12N5O10P2 [cytosol] + Cadmium [periplasm] + H+ [cytosol] + Phosphate [cytosol] | several | 3.6.3.3, 3.6.3.46 | - | -
Cadmium (+2) transport in via permease (no H+) | Cadmium [periplasm] → Cadmium [cytosol] | several | - | - | -
Cobalt (Co+2) ABC transporter (periplasm) | ATP C10H12N5O13P3 [cytosol] + Co2+ [cytosol] + H2O [cytosol] → ADP C10H12N5O10P2 [cytosol] + Co2+ [periplasm] + H+ [cytosol] + Phosphate [cytosol] | several | - | - | -
Cobalt transport in via permease (no H+) | Co2+ [periplasm] → Co2+ [cytosol] | several | - | - | -
Potassium ABC transporter (periplasm) | ATP C10H12N5O13P3 [cytosol] + H2O [cytosol] + Potassium [periplasm] → ADP C10H12N5O10P2 [cytosol] + H+ [cytosol] + Phosphate [cytosol] + Potassium [cytosol] | several | 3.6.3.10, 3.6.3.12 | - | -
Potassium transport out via proton antiport (periplasm) | Potassium [cytosol] + H+ [periplasm] → H+ [cytosol] + Potassium [periplasm] | several | - | - | -
Potassium transport in via proton symport (periplasm) | H+ [periplasm] + Potassium [periplasm] → H+ [cytosol] + Potassium [cytosol] | several | - | - | -
Manganese (Mn+2) transport out via proton antiport (periplasm) | Manganese [cytosol] + H+ [periplasm] → H+ [cytosol] + Manganese [periplasm] | several | - | - | -
Manganese transport in via permease (no H+) | Manganese [periplasm] → Manganese [cytosol] | several | - | - | -
Nickle (Ni+2) ABC transporter (periplasm) | ATP C10H12N5O13P3 [cytosol] + H2O [cytosol] + Nickel [cytosol] → ADP C10H12N5O10P2 [cytosol] + H+ [cytosol] + Phosphate [cytosol] + Nickel [periplasm] | several | 3.6.3.24 | - | -
Nickel (+2) transport in via permease (no H+) | Nickel [periplasm] → Nickel [cytosol] | several | - | - | -
Nickle (Ni+2) transport out via proton antiport (periplasm) | Nickel [cytosol] + H+ [periplasm] → H+ [cytosol] + Nickel [periplasm] | several | - | - | -
Nickel transport via ABC system (uptake, periplasm) | ATP C10H12N5O13P3 [cytosol] + H2O [cytosol] + Nickel [periplasm] → ADP C10H12N5O10P2 [cytosol] + H+ [cytosol] + Phosphate [cytosol] + Nickel [cytosol] | several | 3.6.3.24 | - | -
Zinc (Zn+2) ABC transporter, efflux (periplasm) | ATP C10H12N5O13P3 [cytosol] + H2O [cytosol] + Zinc [cytosol] → ADP C10H12N5O10P2 [cytosol] + H+ [cytosol] + Phosphate [cytosol] + Zinc [periplasm] | several | 3.6.3.5 | - | -
Zinc transport in via permease (no H+) | Zinc [periplasm] → Zinc [cytosol] | several | - | - | -
Zinc (Zn+2) transport out via proton antiport (periplasm) | Zinc [cytosol] + H+ [periplasm] → H+ [cytosol] + Zinc [periplasm] | several | - | - | -
Zinc (Zn+2) transport via ABC system (periplasm) | ATP C10H12N5O13P3 [cytosol] + H2O [cytosol] + Zinc [periplasm] → Zinc [cytosol] + ADP C10H12N5O10P2 [cytosol] + H+ [cytosol] + Phosphate [cytosol] | several | 3.6.3.5 | - | -